Purine metabolism in Parabacteroides merdae ATCC 43184
Subsystem of Parabacteroides merdae ATCC 43184 (medlocklab/iterative_pfba), a genome-scale metabolic model of Parabacteroides merdae ATCC 43184. It holds 45 reactions and 34 genes.
The model file names no subsystems; reactions are grouped by the subsystem or pathway that their identifiers have in BiGG, VMH, KEGG or MetaCyc, so a group may be only a fragment of its pathway.

1. inosine:phosphate alpha-D-ribosyltransferase, EC 2.4.2.1, 2.4.2.15
   Phosphate + Inosine <=> HYXN + Ribose 1-phosphate  (cytosol)
   Genes: 411477_._4_._peg_._1059 or 411477_._4_._peg_._2958

2. IMP:diphosphate phospho-D-ribosyltransferase, EC 2.4.2.8
   PRPP + HYXN => PPi + H+ + IMP  (cytosol)
   Genes: 411477_._4_._peg_._3354

3. IMP:L-aspartate ligase (GDP-forming), EC 6.3.4.4
   GTP + L-Aspartate + IMP => Phosphate + GDP + 2 H+ + Adenylosuccinate  (cytosol)
   Genes: 411477_._4_._peg_._1371

4. N6-(1,2-dicarboxyethyl)AMP AMP-lyase (fumarate-forming), EC 4.3.2.2
   Adenylosuccinate <=> AMP + Fumarate  (cytosol)
   Genes: 411477_._4_._peg_._1613 or 411477_._4_._peg_._1613

5. 1-(5'-Phosphoribosyl)-5-amino-4-(N-succinocarboxamide)-imidazole AMP-lyase, EC 4.3.2.2
   SAICAR <=> H+ + Fumarate + AICAR  (cytosol)
   Genes: 411477_._4_._peg_._1613 or 411477_._4_._peg_._1613

6. 10-Formyltetrahydrofolate:5'-phosphoribosyl-5-amino-4-imidazolecarboxamide formyltransferase, EC 2.1.2.3
   10-Formyltetrahydrofolate + AICAR <=> Tetrahydrofolate + FAICAR  (cytosol)
   Genes: (411477_._4_._peg_._2227 or 411477_._4_._peg_._3221) and 411477_._4_._peg_._3221

7. 10-Formyltetrahydrofolate:5'-phosphoribosylglycinamide formyltransferase, EC 2.1.2.2
   10-Formyltetrahydrofolate + GAR <=> H+ + Tetrahydrofolate + N-Formyl-GAR  (cytosol)
   Genes: 411477_._4_._peg_._2742 or 411477_._4_._peg_._2742

8. 5'-Phosphoribosylformylglycinamide:L-glutamine amido-ligase (ADP-forming), EC 6.3.5.3
   H2O + ATP + L-Glutamine + N-Formyl-GAR => ADP + Phosphate + L-Glutamate + H+ + 5'-Phosphoribosylformylglycinamidine  (cytosol)
   Genes: 411477_._4_._peg_._431 and 411477_._4_._peg_._431

9. 2-(Formamido)-N1-(5-phosphoribosyl)acetamidine cyclo-ligase (ADP-forming), EC 6.3.3.1
   ATP + 5'-Phosphoribosylformylglycinamidine <=> ADP + Phosphate + H+ + AIR  (cytosol)
   Genes: 411477_._4_._peg_._1072 or 411477_._4_._peg_._1072

10. IMP 1,2-hydrolase (decyclizing), EC 2.1.2.3, 3.5.4.10
   H2O + IMP <=> FAICAR  (cytosol)
   Genes: (411477_._4_._peg_._2227 or 411477_._4_._peg_._3221) and 411477_._4_._peg_._3221

11. IMP:NAD+ oxidoreductase, EC 1.1.1.205
   H2O + NAD + IMP <=> NADH + H+ + XMP  (cytosol)
   Genes: 411477_._4_._peg_._1193

12. Inosine ribohydrolase, EC 3.2.2.1, 3.2.2.2, 3.2.2.8
   H2O + Inosine <=> D-Ribose + HYXN  (cytosol)
   Genes: 411477_._4_._peg_._2346

13. Adenosine ribohydrolase, EC 3.2.2.1, 3.2.2.7, 3.2.2.8
   H2O + Adenosine <=> D-Ribose + Adenine  (cytosol)
   Genes: 411477_._4_._peg_._2346 or 411477_._4_._peg_._954

14. Xanthosine ribohydrolase, EC 3.2.2.1, 3.2.2.8
   H2O + Xanthosine <=> D-Ribose + XAN  (cytosol)
   Genes: 411477_._4_._peg_._2346

15. Guanosine ribohydrolase, EC 3.2.2.1, 3.2.2.8
   H2O + Guanosine <=> D-Ribose + Guanine  (cytosol)
   Genes: 411477_._4_._peg_._2346

16. guanosine:phosphate alpha-D-ribosyltransferase, EC 2.4.2.1, 2.4.2.15
   Phosphate + Guanosine <=> Guanine + Ribose 1-phosphate  (cytosol)
   Genes: 411477_._4_._peg_._1059 or 411477_._4_._peg_._2958

17. GMP:diphosphate 5-phospho-alpha-D-ribosyltransferase, EC 2.4.2.22, 2.4.2.7, 2.4.2.8
   PRPP + Guanine => PPi + H+ + GMP  (cytosol)
   Genes: 411477_._4_._peg_._3354

18. ATP:GMP phosphotransferase, EC 2.7.4.8
   ATP + H+ + GMP <=> ADP + GDP  (cytosol)
   Genes: 411477_._4_._peg_._2882 or 411477_._4_._peg_._2882

19. Deoxyguanosine:orthophosphate ribosyltransferase, EC 2.4.2.1, 2.4.2.4
   Phosphate + Deoxyguanosine <=> Guanine + deoxyribose-1-phosphate  (cytosol)
   Genes: 411477_._4_._peg_._1059 or 411477_._4_._peg_._2958

20. Guanine aminohydrolase, EC 3.5.4.3
   H2O + H+ + Guanine => NH3 + XAN  (cytosol)
   Genes: 411477_._4_._peg_._1908

21. XMP:pyrophosphate phosphoribosyltransferase, EC 2.4.2.22, 2.4.2.8
   PRPP + XAN => PPi + H+ + XMP  (cytosol)
   Genes: 411477_._4_._peg_._3354 or 411477_._4_._peg_._3290

22. Xanthosine:orthophosphate ribosyltransferase, EC 2.4.2.-, 2.4.2.1
   Phosphate + Xanthosine <=> XAN + Ribose 1-phosphate  (cytosol)
   Genes: 411477_._4_._peg_._1059 or 411477_._4_._peg_._2958

23. Adenosine:phosphate alpha-D-ribosyltransferase, EC 2.4.2.1
   Phosphate + Adenosine <=> Adenine + Ribose 1-phosphate  (cytosol)
   Genes: 411477_._4_._peg_._1059 or 411477_._4_._peg_._2958

24. AMP phosphoribohydrolase, EC 3.2.2.4
   H2O + AMP <=> ribose-5-phosphate + Adenine  (cytosol)
   Genes: 411477_._4_._peg_._1899

25. Deoxyadenosine:orthophosphate ribosyltransferase, EC 2.4.2.1
   Phosphate + Deoxyadenosine <=> Adenine + deoxyribose-1-phosphate  (cytosol)
   Genes: 411477_._4_._peg_._1059 or 411477_._4_._peg_._2958

26. Deoxyinosine:orthophosphate ribosyltransferase, EC 2.4.2.1, 2.4.2.4
   Phosphate + Deoxyinosine <=> HYXN + deoxyribose-1-phosphate  (cytosol)
   Genes: 411477_._4_._peg_._1059 or 411477_._4_._peg_._2958

27. guanosine-3',5'-bis(diphosphate) 3'-diphosphohydrolase, EC 3.1.7.2
   H2O + Guanosine 3',5'-bis(diphosphate) => PPi + GDP  (cytosol)
   Genes: 411477_._4_._peg_._450

28. ATP:AMP phosphotransferase, EC 2.7.4.3
   ATP + AMP + H+ <=> 2 ADP  (cytosol)
   Genes: 411477_._4_._peg_._3353

29. 2'-Deoxyguanosine 5'-triphosphate:oxydized-thioredoxin 2'-oxidoreductase, EC 1.17.4.2
   GTP + trdrd => H2O + dGTP + trdox  (cytosol)
   Genes: 411477_._4_._peg_._32

30. 5-phosphoribosylamine:diphosphate phospho-alpha-D-ribosyltransferase (glutamate-amidating), EC 2.4.2.14
   H2O + L-Glutamine + PRPP => PPi + L-Glutamate + H+ + 5-Phosphoribosylamine  (cytosol)
   Genes: 411477_._4_._peg_._2185 or 411477_._4_._peg_._2807 or 411477_._4_._peg_._897

31. 5-Phospho-D-ribosylamine:glycine ligase (ADP-forming), EC 6.3.4.13
   ATP + Glycine + 5-Phosphoribosylamine => ADP + Phosphate + H+ + GAR  (cytosol)
   Genes: 411477_._4_._peg_._2683

32. ATP:(d)GMP phosphotransferase, EC 2.7.4.12, 2.7.4.8
   ATP + H+ + dGMP <=> ADP + dGDP  (cytosol)
   Genes: 411477_._4_._peg_._2882 or 411477_._4_._peg_._2882

33. 1-(5-Phosphoribosyl)-5-amino-4-carboxyimidazole:L-aspartate ligase (ADP-forming), EC 6.3.2.6
   ATP + L-Aspartate + 5'-Phosphoribosyl-4-carboxy-5-aminoimidazole => ADP + Phosphate + H+ + SAICAR  (cytosol)
   Genes: 411477_._4_._peg_._1177 or 411477_._4_._peg_._1072

34. ADPribose ribophosphohydrolase, EC 3.6.1.-, 3.6.1.13, 3.6.1.21
   H2O + ADPribose => AMP + 2 H+ + ribose-5-phosphate  (cytosol)
   Genes: 411477_._4_._peg_._3566

35. Ureidoglycine aminohydrolase, EC 3.5.3.-, 3.5.3.26
   H2O + Ureidoglycine <=> NH3 + Ureidoglycolate  (cytosol)
   Genes: 411477_._4_._peg_._2211

36. ATP:sulfate adenylyltransferase, EC 2.7.7.4
   ATP + Sulfate <=> PPi + APS  (cytosol)
   Genes: 411477_._4_._peg_._2013 or 411477_._4_._peg_._2012

37. ATP:adenylylsulfate 3'-phosphotransferase, EC 2.7.1.25
   ATP + APS <=> ADP + 3-phosphoadenylylsulfate + H+  (cytosol)
   Genes: 411477_._4_._peg_._2014

38. ATP:GTP 3'-diphosphotransferase, EC 2.7.6.5
   ATP + GTP <=> AMP + 2 H+ + Guanosine 5'-triphosphate,3'-diphosphate  (cytosol)
   Genes: 411477_._4_._peg_._723 or 411477_._4_._peg_._450

39. Urea amidohydrolase, EC 3.5.1.5
   H2O + 2 H+ + Urea => CO2 + 2 NH3  (cytosol)
   Genes: 411477_._4_._peg_._2210

40. ATP:dAMP phosphotransferase, EC 2.7.4.11, 2.7.4.3
   ATP + H+ + dAMP <=> ADP + dADP  (cytosol)
   Genes: 411477_._4_._peg_._3353

41. ATP:adenosine 5'-phosphotransferase, EC 2.7.1.20, 2.7.1.74
   ATP + Adenosine <=> ADP + AMP + H+  (cytosol)
   Genes: 411477_._4_._peg_._3205

42. 5-Hydroxyisourate amidohydrolase, EC 3.5.2.17
   H2O + 5-Hydroxyisourate => H+ + 5-Hydroxy-2-oxo-4-ureido-2,5-dihydro-1H-imidazole-5-carboxylate  (cytosol)
   Genes: 411477_._4_._peg_._768

43. rxn04457
   5-Hydroxy-2-oxo-4-ureido-2,5-dihydro-1H-imidazole-5-carboxylate => CO2 + (R)-Allantoin  (cytosol)

44. 2'-Deoxyadenosine 5'-triphosphate:oxydized-thioredoxin 2'-oxidoreductase, EC 1.17.4.2
   ATP + trdrd => H2O + dATP + trdox  (cytosol)
   Genes: 411477_._4_._peg_._32

45. rxn03323, EC 3.5.3.-
   H2O + 2 H+ + 5-Ureido-4-imidazole carboxylate <=> CO2 + NH3 + 5-Amino-4-imidazole carboxylate  (cytosol)
   Genes: 411477_._4_._peg_._2211